A KEGG organism pathway
Organism: Paenarthrobacter sp. NyZ202 (Prokaryotes > Bacteria > Actinomycetota > Paenarthrobacter)
Derived from the reference map by orthology, which does not show that the pathway is active here.
Only part of this genome's gene assignments is listed here.

Reactions:
  Selenate => Adenylyl selenate. ATP + Selenate <=> Diphosphate + Adenylyl selenate (R04929, EC 2.7.7.4). Catalysed by sulfate adenylyltransferase subunit 2: cysD (ACPFL9_15710).
  Selenite => Hydrogen selenide. Hydrogen selenide + 3 NADP+ + 3 H2O <=> Selenite + 3 NADPH + 5 H+ (R03596, EC 1.8.1.9). Catalysed by thioredoxin reductase (NADPH): trxB (ACPFL9_18175), trxB (ACPFL9_20930).
  Methylselenic acid => Methaneselenol. 2 NADPH + 2 H+ + Methylselenic acid <=> 2 NADP+ + 2 H2O + Methaneselenol (R09372, EC 1.8.1.9). Catalysed by thioredoxin reductase (NADPH): trxB.

Name of this pathway: Selenocompound metabolism - Paenarthrobacter sp. NyZ202
KEGG pathway pany00450
Class: Metabolism > Metabolism of other amino acids
